One subsystem of Path2Models BMID000000140641, a genome-scale metabolic model of Acinetobacter baumannii MDR-ZJ06: 25 reactions and 30 genes.
The model assigns no subsystems; reactions are grouped by the KEGG pathway of their KEGG reaction, so a group may be only a fragment of its pathway. Arrows are two-way because the pipeline did not curate directions.

reaction | equation | compartment | EC | gene rule | PMID
oxalosuccinate carboxy-lyase (2-oxoglutarate-forming) | H(+) + oxalatosuccinate(3-) <=> CO(2) + 2-oxoglutarate | intracellular | 1.1.1.41, 1.1.1.42, 4.1.1.- | ABZJ_02933 or ABZJ_02935 | -
R00621 | 2 H(+) + 2-oxoglutarate + Thiamine diphosphate <=> CO(2) + 3-Carboxy-1-hydroxypropyl-ThPP | intracellular | 1.2.4.2 | ABZJ_03135 or ABZJ_01903 or ABZJ_03132 or ABZJ_03133 or ABZJ_03369 | -
R03316 | [Dihydrolipoyllysine-residue succinyltransferase] S-succinyldihydrolipoyllysine + Thiamine diphosphate <=> 3-Carboxy-1-hydroxypropyl-ThPP + Enzyme N6-(lipoyl)lysine | intracellular | 1.2.4.2 | ABZJ_03135 or ABZJ_01903 or ABZJ_03132 or ABZJ_03133 or ABZJ_03369 | -
R03270 | H(+) + [Dihydrolipoyllysine-residue acetyltransferase] S-acetyldihydrolipoyllysine + Thiamine diphosphate <=> 2-Hydroxyethyl-ThPP + Enzyme N6-(lipoyl)lysine | intracellular | 1.2.4.1 | ABZJ_01900 or ABZJ_01901 or ABZJ_03717 or ABZJ_01902 or ABZJ_01903 or ABZJ_03132 or ABZJ_03369 or ABZJ_03716 | -
pyruvate:thiamin diphosphate acetaldehydetransferase (decarboxylating) | H(+) + H(+) + pyruvate + Thiamine diphosphate <=> CO(2) + 2-Hydroxyethyl-ThPP | intracellular | 1.2.4.1, 2.2.1.6, 4.1.1.1 | ABZJ_01900 or ABZJ_01901 or ABZJ_03717 or ABZJ_00582 or ABZJ_00583 or ABZJ_01059 or ABZJ_01902 or ABZJ_01903 or ABZJ_03132 or ABZJ_03369 or ABZJ_03716 | -
GTP:oxaloacetate carboxy-lyase (adding GTP;phosphoenolpyruvate-forming) | H(+) + oxaloacetate + GTP <=> CO(2) + GDP(2-) + phosphoenolpyruvate | intracellular | 4.1.1.32 | ABZJ_03099 or ABZJ_03840 | -
ITP:oxaloacetate carboxy-lyase (adding ITP; phosphoenolpyruvate-forming) | H(+) + CO(2) + phosphoenolpyruvate + IDP <=> ITP(3-) + oxaloacetate | intracellular | 4.1.1.32, 4.1.1.49 | ABZJ_03099 or ABZJ_03840 | -
Succinate:CoA ligase (IDP-forming) | H(+) + phosphate + IDP + succinyl-CoA(5-) <=> CoA + succinate(2-) + ITP(3-) | intracellular | 6.2.1.4 | ABZJ_03130 or ABZJ_03131 | -
Succinate:CoA ligase (ADP-forming) | ADP + phosphate + succinyl-CoA(5-) <=> CoA + succinate(2-) + ATP | intracellular | 6.2.1.4, 6.2.1.5 | ABZJ_03130 or ABZJ_03131 | -
Succinate:CoA ligase (GDP-forming) | H(+) + CoA + succinate(2-) + GTP <=> GDP(2-) + phosphate + succinyl-CoA(5-) | intracellular | 6.2.1.4 | ABZJ_03130 or ABZJ_03131 | -
succinyl-CoA:enzyme N6-(dihydrolipoyl)lysine S-succinyltransferase | dihydrolipoylprotein + succinyl-CoA(5-) <=> CoA + [Dihydrolipoyllysine-residue succinyltransferase] S-succinyldihydrolipoyllysine | intracellular | 2.3.1.61 | ABZJ_03133 or ABZJ_01903 or ABZJ_03132 or ABZJ_03135 or ABZJ_03369 | -
2-oxoglutarate:ferredoxin oxidoreductase (decarboxylating) | 2 H(+) + CO(2) + 2 reduced ferredoxin + succinyl-CoA(5-) <=> CoA + 2 oxidized ferredoxin + 2-oxoglutarate | intracellular | 1.2.7.3 | ABZJ_01903 or ABZJ_03132 or ABZJ_03133 or ABZJ_03135 or ABZJ_03369 | -
Isocitrate:NAD+ oxidoreductase (decarboxylating) | NAD(+) + isocitrate(3-) <=> NADH(2-) + CO(2) + 2-oxoglutarate | intracellular | 1.1.1.286, 1.1.1.41 | ABZJ_02933 or ABZJ_02935 | -
pyruvate:ferredoxin 2-oxidoreductase (CoA-acetylating) | H(+) + CO(2) + reduced ferredoxin + acetyl-CoA(4-) <=> CoA + oxidized ferredoxin + pyruvate | intracellular | 1.2.7.-, 1.2.7.1 | ABZJ_01900 or ABZJ_01901 or ABZJ_01902 or ABZJ_01903 or ABZJ_03132 or ABZJ_03369 or ABZJ_03716 or ABZJ_03717 | -
ATP:oxaloacetate carboxy-lyase (transphosphorylating;phosphoenolpyruvate-forming) | CO(2) + ADP + phosphoenolpyruvate <=> ATP + oxaloacetate | intracellular | 4.1.1.49 | ABZJ_03099 or ABZJ_03840 | -
acetyl-CoA:oxaloacetate C-acetyltransferase (thioester-hydrolysing) | H2O + acetyl-CoA(4-) + oxaloacetate <=> H(+) + CoA + citrate | intracellular | 2.3.3.1, 2.3.3.3, 4.1.3.7 | ABZJ_03141 | -
citrate hydro-lyase (cis-aconitate-forming) | H2O + cis-aconitate(3-) <=> citrate | intracellular | 4.2.1.3, 4.2.1.4 | ABZJ_00107 or ABZJ_00595 or ABZJ_02481 | -
acetyl-CoA:oxaloacetate C-acetyltransferase [(pro-S)-carboxymethyl-forming, ADP-phosphorylating] | CoA + citrate + ATP <=> acetyl-CoA(4-) + oxaloacetate + ADP + phosphate | intracellular | 2.3.3.8, 4.1.3.6 | ABZJ_03141 | -
acetyl-CoA:enzyme N6-(dihydrolipoyl)lysine S-acetyltransferase | dihydrolipoylprotein + acetyl-CoA(4-) <=> CoA + [Dihydrolipoyllysine-residue acetyltransferase] S-acetyldihydrolipoyllysine | intracellular | 2.3.1.12 | ABZJ_01902 or ABZJ_03716 or ABZJ_01900 or ABZJ_01901 or ABZJ_01903 or ABZJ_03132 or ABZJ_03369 or ABZJ_03717 | -
(S)-malate:NAD+ oxidoreductase | H(+) + NADH(2-) + oxaloacetate <=> NAD(+) + (S)-malate | intracellular | 1.1.1.299, 1.1.1.37, 1.1.1.38 | ABZJ_03404 | -
(S)-malate hydro-lyase (fumarate-forming) | H2O + fumarate(2-) <=> (S)-malate | intracellular | 4.2.1.2 | ABZJ_00522 or ABZJ_02294 | -
enzyme N6-(dihydrolipoyl)lysine:NAD+ oxidoreductase | H(+) + NADH(2-) + Enzyme N6-(lipoyl)lysine <=> dihydrolipoylprotein + NAD(+) | intracellular | 1.8.1.4 | ABZJ_01903 or ABZJ_03132 or ABZJ_03369 or ABZJ_03133 or ABZJ_03135 or ABZJ_01900 or ABZJ_01901 or ABZJ_01902 or ABZJ_03716 or ABZJ_03717 | -
Succinate:ubiquinone oxidoreductase | succinate(2-) + Ubiquinone <=> Ubiquinol + fumarate(2-) | intracellular | 1.3.5.1 | ABZJ_03137 or ABZJ_03138 or ABZJ_03139 or ABZJ_03140 | -
Isocitrate:NADP+ oxidoreductase | H(+) + oxalatosuccinate(3-) + NADPH <=> NADP(+) + isocitrate(3-) | intracellular | 1.1.1.42 | ABZJ_02933 or ABZJ_02935 | -
isocitrate hydro-lyase (cis-aconitate-forming) | H2O + cis-aconitate(3-) <=> isocitrate(3-) | intracellular | 4.2.1.3 | ABZJ_00107 or ABZJ_00595 or ABZJ_02481 | -

Subsystem: Citrate cycle (TCA cycle)